# Protein export - Aeromonas hydrophila subsp. hydrophila ATCC 7966
KEGG pathway aha03060
Organism: Aeromonas hydrophila subsp. hydrophila ATCC 7966 (Prokaryotes > Bacteria > other Gammaproteobacteria > Aeromonas)
Derived from the reference map by orthology, which does not show that the pathway is active here.
Class: Genetic Information Processing > Folding, sorting and degradation

The protein export is the active transport of proteins from the cytoplasm to the exterior of the cell, or to the periplasmic compartment in Gram-negative bacteria. The sec dependent pathway is the general protein export system that transports newly synthesized proteins into or across the cell membrane. The translocation channel is formed from a conserved trimeric membrane protein complex, called the Sec61/SecY complex. The twin-arginine translocation (Tat) pathway is another protein transport system that transports folded proteins in bacteria, archaea, and chloroplasts. Many Tat systems comprise three functionally different membrane proteins, TatA, TatB, and TatC, but TatA and TatE seem to have overlapping functions, with TatA having by far the more important role.

## Genes
  secY (AHA_0329): preprotein translocase, SecY subunit [K03076]
  secE (AHA_4034): preprotein translocase, SecE subunit [K03073]
  secG (AHA_3308): preprotein translocase, SecG subunit [K03075]
  secD-1 (AHA_1737): protein-export membrane protein SecD [K03072]
  secD-2 (AHA_2592): protein-export membrane protein SecD [K03072]
  secF-2 (AHA_2591): protein-export membrane protein SecF [K03074]
  secF-1 (AHA_1738): protein-export membrane protein SecF [K03074]
  yajC (AHA_1736): preprotein translocase, YajC subunit [K03210]
  AHA_4281: membrane protein OxaA [K03217]
  secA (AHA_3877): preprotein translocase, SecA subunit [K03070; EC 7.4.2.8]
  secB (AHA_0295): protein-export chaperone SecB [K03071]
  ffh (AHA_0665): signal recognition particle protein [K03106; EC 3.6.5.4]
  AHA_0371: cell division protein FtsY [K03110]
  AHA_1725: arsenical pump-driving ATPase [K01551; EC 7.3.2.7, 7.3.-.-]
  tatA (AHA_0087): twin arginine-targeting protein translocase TatA [K03116]
  AHA_0362: conserved domain protein [K03116]
  tatB (AHA_0088): twin arginine-targeting protein translocase TatB [K03117]
  tatC (AHA_0089): twin arginine-targeting protein translocase TatC [K03118]
  lepB (AHA_0799): signal peptidase I [K03100; EC 3.4.21.89]
  lspA (AHA_0683): signal peptidase II [K03101; EC 3.4.23.36]
